Organism: Saccharomyces cerevisiae
Category: Metabolic

## Description
The biosynthesis of cardiolipin (CL) begins in the endoplasmic reticulum. Glycerone phosphate interacts with an NADPH resulting in the release of NADP and glycerol 3-phosphate. Glycerol 3-phosphate reacts with glycerol-3-phosphate O-acyltransferase resulting in the release of 1-acyl-sn-glycerol 3-phosphate (lysophosphatidic acid or LysoPA). The resulting compound reacts with an acyl-CoA via lysophosphatidate acyltransferase, resulting in the release of a phosphatidic acid (PA or 1,2-diacyl-sn-glycerol 3-phosphate). Phosphatidic acid is transported to the mitochondrial outer membrane. Once in, it gets transported into the mitochondrial inner membrane. The phosphatidic acid reacts with cytidine triphosphate through a phosphatidate cytidyltransferase resulting in the release of a CDP-diacylglycerol (CDP-DG). The resulting compound reacts with a glycerol 3-phosphate through a CDP-diacylglycerol-glycerol-3-phosphate 3-phosphatidyltransferase resulting in the release of cytidine monophosphate and phosphatidylglycerophosphate (PGP). PGP reacts with phosphatidylglycerophosphatase GEP4 resulting in the release of phosphatidylglycerol (PG). PG reacts with a CDP-DG through a cardiolipin synthase resulting in the release of CL and cytidine monophosphate. Cardiolipin remodelling begins with the removal of an acyl chain to form 1-monolysocardiolipin (1-MLCL) via the lipase Cld1p. This is followed by the enzyme Taz1p transferring an acyl chain from a phospholipid (e.g. phosphatidylcholine) to reform cardiolipin.

## Reactions and transport
1. Hydrogen Ion + Glycerone phosphate + NADPH => NADP + Glycerol 3-phosphate
2. (2E)-Hexadecenoyl-CoA + Glycerol 3-phosphate => Coenzyme A + 1-palmitoylglycerol 3-phosphate; catalysed by Glycerol-3-phosphate O-acyltransferase (GPT2, SCT1)
3. Palmityl-CoA + 1-palmitoylglycerol 3-phosphate => Coenzyme A + PA(15:0/15:1(9Z)); catalysed by oleoyl-CoA: lysophosphatidate acyltransferase (LOA1, ALE1, TGL4, SLC1, TGL5)
4. Transport: PA(15:0/15:1(9Z)) [Mitochondrial Outer Membrane] => PA(15:0/15:1(9Z)) [Inner Membrane]; transporter: Ups1/Mdm35p heterodimer (UPS1, MDM35)
5. Transport: PA(15:0/15:1(9Z)) [Endoplasmic Reticulum] => PA(15:0/15:1(9Z)) [Mitochondrial Outer Membrane]; transporter: ERMES COMPLEX (MMM1, MDM12, MDM10, MDM34)
6. PA(15:0/15:1(9Z)) + Cytidine triphosphate + Hydrogen Ion => CDP-DG(15:0/15:1(9Z)) + Pyrophosphate; catalysed by Phosphatidate cytidylyltransferase (CDS1, TAM41); EC 2.7.7.41
7. CDP-DG(15:0/15:1(9Z)) + Glycerol 3-phosphate => PGP(15:0/15:1(9Z)) + Cytidine monophosphate + Hydrogen Ion; catalysed by CDP-diacylglycerol--glycerol-3-phosphate 3-phosphatidyltransferase (PGS1); EC 2.7.8.5
8. PGP(15:0/15:1(9Z)) + Water => PG(15:0/15:1(9Z)) + Phosphate; catalysed by Phosphatidylglycerophosphatase GEP4, mitochondrial (GEP4); EC 3.1.3.27
9. PG(15:0/15:1(9Z)) + CDP-DG(18:0/20:1(13Z)) => Cytidine monophosphate + Hydrogen Ion + CL(15:0/15:1(9Z)/18:0/20:1(13Z)); catalysed by Cardiolipin synthase (CMP-forming) (CRD1); EC 2.7.8.41
10. CL(15:0/15:1(9Z)/18:0/20:1(13Z)) => CL(15:0/15:1(9Z)/18:0/20:1(13Z)) (the change is not specified)
11. CL(15:0/15:1(9Z)/18:0/20:1(13Z)) => 1-MLCL(0:0/16:0/16:0/16:0); catalysed by lipase Cldp1 (CENPK1137D_3078)
12. 1-MLCL(0:0/16:0/16:0/16:0) => 2-MLCL(16:0/16:0/16:0/0:0)
13. 2-MLCL(16:0/16:0/16:0/0:0) => 2-MLCL(16:0/16:0/16:0/0:0) (the change is not specified)
14. 2-MLCL(16:0/16:0/16:0/0:0) => CL(15:0/15:1(9Z)/18:0/20:1(13Z)); catalysed by transacylase Taz1p (CENPK1137D_1833)

## Proteins
Glycerol-3-phosphate O-acyltransferase 2 (GPT2, P36148); Glycerol-3-phosphate O-acyltransferase 1 (SCT1, P32784); acyl-CoA:lyso-phospholipid acyltransferase (ALE1, Q08548); Probable 1-acyl-sn-glycerol-3-phosphate acyltransferase (SLC1, P33333); Lipase 4 (TGL4, P36165); Lysophosphatidic acid:oleoyl-CoA acyltransferase 1 (LOA1, Q06508); Lipase 5 (TGL5, Q12043); CDP-diacylglycerol--glycerol-3-phosphate 3-phosphatidyltransferase (PGS1, P25578); Phosphatidate cytidylyltransferase, mitochondrial (TAM41, P53230); Phosphatidylglycerophosphatase GEP4, mitochondrial (GEP4, P38812); Protein UPS1, mitochondrial (UPS1, Q05776); Mitochondrial distribution and morphology protein 34 (MDM34, P53083); Phosphatidate cytidylyltransferase (CDS1, P38221); Mitochondrial distribution and morphology protein 35 (MDM35, O60200); Maintenance of mitochondrial morphology protein 1 (MMM1, P41800); Mitochondrial distribution and morphology protein 10 (MDM10, P18409); Mitochondrial distribution and morphology protein 12 (MDM12, Q92328); Cardiolipin synthase (CMP-forming) (CRD1, Q07560); lipase Cldp1 (CENPK1137D_3078, N1P9W4); transacylase Taz1p (CENPK1137D_1833, N1NWI7)

## Metabolites
(2E)-Hexadecenoyl-CoA; 1-MLCL(0:0/16:0/16:0/16:0); 1-palmitoylglycerol 3-phosphate; 2-MLCL(16:0/16:0/16:0/0:0); CDP-DG(15:0/15:1(9Z)); CDP-DG(18:0/20:1(13Z)); CL(15:0/15:1(9Z)/18:0/20:1(13Z)); Coenzyme A; Cytidine monophosphate; Cytidine triphosphate; Glycerol 3-phosphate; Glycerone phosphate; Hydrogen Ion; NADP; NADPH; PA(15:0/15:1(9Z)); PG(15:0/15:1(9Z)); PGP(15:0/15:1(9Z)); Palmityl-CoA; Phosphate; Pyrophosphate; Water

Pathway: Cardiolipin Biosynthesis CL(15:0/15:1(9Z)/18:0/20:1(13Z)) (SMP0010834, PW011692)